One subsystem of AGORA2 Clostridium clostridioforme 90A4, a genome-scale metabolic model of Clostridium clostridioforme 90A4, version 2.01: 174 reactions and 7 genes.

- 1-hydroxy S-ibuprofen-glucuronide + H2O -> 1-hydroxy S-ibuprofen + D-glucuronate + H+ in the cytosol. 1-hydroxy S-ibuprofen beta-glucuronidase, encoded by 999405.4.2634_56.peg or 999405.4.5763_56.peg.
- 1-OH-midazolam-glucuronide + H2O -> 1-OH-midazolam + D-glucuronate in the cytosol. 1-OH-midazolam-glucuronide beta-glucuronidase, encoded by 999405.4.2634_56.peg or 999405.4.5763_56.peg.
- 2-hydroxy-atorvastatin-acyl-glucuronide + H2O -> 2-hydroxy-atorvastatin-acid / ortho-hydroxy-atorvastatin acid + D-glucuronate + H+ in the cytosol. 2-hydroxy-atorvastatin-acyl-glucuronide beta-glucuronidase, encoded by 999405.4.2634_56.peg or 999405.4.5763_56.peg.
- 2-hydroxy-atorvastatin-lactone-glucuronide + H2O -> 2-hydroxy-atorvastatin-lactone / ortho-hydroxy-atorvastatin lactone + D-glucuronate in the cytosol. 2-hydroxy-atorvastatin-lactone-glucuronide beta-glucuronidase, encoded by 999405.4.2634_56.peg or 999405.4.5763_56.peg.
- 2-hydroxy S-ibuprofen-glucuronide + H2O -> 2-hydroxy-S-ibuprofen + D-glucuronate + H+ in the cytosol. 2-hydroxy-S-ibuprofen beta-glucuronidase, encoded by 999405.4.2634_56.peg or 999405.4.5763_56.peg.
- 2-Hydroxy Carbamazepine Glucuronide + H2O -> 2-Hydroxycarbamazepine + D-glucuronate in the cytosol. 2-Hydroxy Carbamazepine Glucuronide beta-glucuronidase, encoded by 999405.4.2634_56.peg or 999405.4.5763_56.peg.
- 2-Hydroxymetronidazole Glucuronide + H2O -> 2-Hydroxymetronidazole + D-glucuronate in the cytosol. 2-Hydroxymetronidazole Glucuronide beta-glucuronidase, encoded by 999405.4.2634_56.peg or 999405.4.5763_56.peg.
- 3-hydroxy S-ibuprofen-glucuronide + H2O -> 3-hydroxy S-ibuprofen + D-glucuronate + H+ in the cytosol. 3-hydroxy S-ibuprofen beta-glucuronidase, encoded by 999405.4.2634_56.peg or 999405.4.5763_56.peg.
- 3-Hydroxy Carbamazepine Glucuronide + H2O -> 3-Hydroxycarbamazepine + D-glucuronate in the cytosol. 3-Hydroxy Carbamazepine Glucuronide beta-glucuronidase, encoded by 999405.4.2634_56.peg or 999405.4.5763_56.peg.
- 3-Hydroxydesloratadine Glucuronide + H2O -> 3-Hydroxydesloratadine + D-glucuronate in the cytosol. 3-Hydroxydesloratadine Glucuronide beta-glucuronidase, encoded by 999405.4.2634_56.peg or 999405.4.5763_56.peg.
- 3-Hydroxy N-Desethylamiodarone Glucuronide (3-Hydroxy_MDEA_Glc) (M15) + H2O -> 3-Hydroxy N-Desethylamiodarone (3-Hydroxy_MDEA) (M8) + D-glucuronate in the cytosol. 3-Hydroxy N-Desethylamiodarone Glucuronide (3-Hydroxy_MDEA_Glc) (M15) beta-glucuronidase, encoded by 999405.4.2634_56.peg or 999405.4.5763_56.peg.
- 3-Hydroxymorphinan O-Glucuronide + H2O -> 3-Hydroxymorphinan + D-glucuronate in the cytosol. 3-Hydroxymorphinan O-Glucuronide beta-glucuronidase, encoded by 999405.4.2634_56.peg or 999405.4.5763_56.peg.
- 4-Dehydroxytempol 1-O-Glucuronide + H2O -> 4-Dehydroxytempol + D-glucuronate + H+ in the cytosol. 4-Dehydroxytempol 1-O-Glucuronide beta-glucuronidase, encoded by 999405.4.2634_56.peg or 999405.4.5763_56.peg.
- 4-OH-midazolam-glucuronide + H2O -> 4-OH-midazolam + D-glucuronate in the cytosol. 4-OH-midazolam-glucuronide beta-glucuronidase, encoded by 999405.4.2634_56.peg or 999405.4.5763_56.peg.
- 4-Hydroxydiclofenac Glucuronide + H2O -> 4-Hydroxydiclofenac + D-glucuronate + H+ in the cytosol. 4-Hydroxydiclofenac Glucuronide beta-glucuronidase, encoded by 999405.4.2634_56.peg or 999405.4.5763_56.peg.
- 4-Hydroxybenzyl Ketoprofen Glucuronide + H2O -> 4-Hydroxybenzyl Ketoprofen + D-glucuronate + H+ in the cytosol. 4-Hydroxybenzyl Ketoprofen Glucuronide beta-glucuronidase, encoded by 999405.4.2634_56.peg or 999405.4.5763_56.peg.
- 4-Hydroxy Levamisole Glucuronide + H2O -> 4-Hydroxy Levamisole (M1) + D-glucuronate in the cytosol. 4-Hydroxy Levamisole Glucuronide beta-glucuronidase, encoded by 999405.4.2634_56.peg or 999405.4.5763_56.peg.
- 4-Hydroxymethamphetamine Glucuronide + H2O -> 4-Hydroxymethamphetamine + D-glucuronate + H+ in the cytosol. 4-Hydroxymethamphetamine Glucuronide beta-glucuronidase, encoded by 999405.4.2634_56.peg or 999405.4.5763_56.peg.
- 4-Hydroxypropranolol Glucuronide + H2O -> 4-Hydroxypropanolol + D-glucuronate in the cytosol. 4-Hydroxypropranolol Glucuronide beta-glucuronidase, encoded by 999405.4.2634_56.peg or 999405.4.5763_56.peg.
- 4-Hydroxy Triazolam Glucuronide + H2O -> 4-Hydroxytriazolam + D-glucuronate in the cytosol. 4-Hydroxy Triazolam Glucuronide beta-glucuronidase, encoded by 999405.4.2634_56.peg or 999405.4.5763_56.peg.
- 4-Hydroxyvoriconazole Glucuronide + H2O -> 4-Hydroxyvoriconazole + D-glucuronate + H+ in the cytosol. 4-Hydroxyvoriconazole Glucuronide beta-glucuronidase, encoded by 999405.4.2634_56.peg or 999405.4.5763_56.peg.
- 5-hydroxy-fluvastatin-glucuronide + H2O -> 5-hydroxy-fluvastatin + D-glucuronate in the cytosol. 5-hydroxy-fluvastatin-glucuronide beta-glucuronidase, encoded by 999405.4.2634_56.peg or 999405.4.5763_56.peg.
- 5-Hydroxy-Sulfapyridine-O-Glucuronide + H2O -> 5-Hydroxy-Sulfapyridine + D-glucuronate + H+ in the cytosol. 5-Hydroxy-Sulfapyridine-O-Glucuronide beta-glucuronidase, encoded by 999405.4.2634_56.peg or 999405.4.5763_56.peg.
- 6-beta-OH-gliclazide-glucuronide + H2O -> 6-beta-OH-gliclazide + D-glucuronate in the cytosol. 6-beta-OH-gliclazide-glucuronide beta-glucuronidase, encoded by 999405.4.2634_56.peg or 999405.4.5763_56.peg.
- 6-hydroxy-fluvastatin-glucuronide + H2O -> 6-hydroxy-fluvastatin + D-glucuronate in the cytosol. 6-hydroxy-fluvastatin-glucuronide beta-glucuronidase, encoded by 999405.4.2634_56.peg or 999405.4.5763_56.peg.
- 7-beta-OH-gliclazide-glucuronide + H2O -> 7-beta-OH-gliclazide + D-glucuronate in the cytosol. 7-beta-OH-gliclazide beta-glucuronidase, encoded by 999405.4.2634_56.peg or 999405.4.5763_56.peg.
- 7-hydroxy-Efavirenz Glucuronide + H2O -> 7-hydroxy-Efavirenz + D-glucuronate + H+ in the cytosol. 7-hydroxy-Efavirenz Glucuronide beta-glucuronidase, encoded by 999405.4.2634_56.peg or 999405.4.5763_56.peg.
- 8,14-Dihydroxyefavirenz Glucuronide + H2O -> 8,14-Dihydroxyefavirenz + D-glucuronate + H+ in the cytosol. 8 14-Dihydroxyefavirenz Glucuronide beta-glucuronidase, encoded by 999405.4.2634_56.peg or 999405.4.5763_56.peg.
- 8-hydroxy-Efavirenz Glucuronide + H2O -> 8-hydroxy-Efavirenz + D-glucuronate + H+ in the cytosol. 8-hydroxy-Efavirenz Glucuronide beta-glucuronidase, encoded by 999405.4.2634_56.peg or 999405.4.5763_56.peg.
- Acetaminophen glucuronide + H2O -> acetaminophen/ paracetamol + D-glucuronate in the cytosol. Acetaminophen glucuronide beta-glucuronidase, encoded by 999405.4.2634_56.peg or 999405.4.5763_56.peg.
- Acetaminophen Glucuronide + H2O -> acetaminophen/ paracetamol + D-glucuronate in the cytosol. Acetaminophen Glucuronide beta-glucuronidase, encoded by 999405.4.2634_56.peg or 999405.4.5763_56.peg.
- Acetyl 4-Aminobenzoylglycine Glucuronide + H2O -> Acetyl 4-Aminobenzoylglycine + D-glucuronate in the cytosol. Acetyl 4-Aminobenzoylglycine Glucuronide beta-glucuronidase, encoded by 999405.4.2634_56.peg or 999405.4.5763_56.peg.
- 4-Hydroxyalprazolam Glucuronide + H2O -> 4-Hydroxyalprazolam + D-glucuronate in the cytosol. 4-Hydroxyalprazolam Glucuronide beta-glucuronidase, encoded by 999405.4.2634_56.peg or 999405.4.5763_56.peg.
- Alpha-Hydroxyalprazolam Glucuronide + H2O -> Alpha-Hydroxyalprazolam + D-glucuronate in the cytosol. Alpha-Hydroxyalprazolam Glucuronide beta-glucuronidase, encoded by 999405.4.2634_56.peg or 999405.4.5763_56.peg.
- Desmethylalfentanil Glucuronide (AM14 Glucuronide) + H2O -> Desmethylalfentanil (AM14) + D-glucuronate + H+ in the cytosol. Desmethylalfentanil Glucuronide (AM14 Glucuronide) beta-glucuronidase, encoded by 999405.4.2634_56.peg or 999405.4.5763_56.peg.
- AM1c-glucuronide (cyclosporine) + H2O -> AM1c (cyclosporine) + D-glucuronate in the cytosol. AM1c-glucuronide (cyclosporine) beta-glucuronidase, encoded by 999405.4.2634_56.peg or 999405.4.5763_56.peg.
- N-(4-Hydroxyphenyl)Propanamide Glucuronide (AM5 Glucuronide) + H2O -> N-(4-Hydroxyphenyl)Propanamide (AM5) + D-glucuronate + H+ in the cytosol. N-(4-Hydroxyphenyl)Propanamide Glucuronide (AM5 Glucuronide) beta-glucuronidase, encoded by 999405.4.2634_56.peg or 999405.4.5763_56.peg.
- Desmethylnoralfentanil Glucuronide (AM6 Glucuronide) + H2O -> Desmethylnoralfentanil (AM6) + D-glucuronate + H+ in the cytosol. Desmethylnoralfentanil Glucuronide (AM6 Glucuronide) beta-glucuronidase, encoded by 999405.4.2634_56.peg or 999405.4.5763_56.peg.
- Carboxylamiodarone Glucuronide (M19) + H2O -> Carboxylamiodarone (M12) + D-glucuronate + H+ in the cytosol. Carboxylamiodarone Glucuronide (M19) beta-glucuronidase, encoded by 999405.4.2634_56.peg or 999405.4.5763_56.peg.
- Amiodarone Glucuronide (M16) + H2O -> Amiodarone + D-glucuronate + H+ in the cytosol. Amiodarone Glucuronide (M16) beta-glucuronidase, encoded by 999405.4.2634_56.peg or 999405.4.5763_56.peg.
- Amantadine M6 Glucuronide + H2O -> Oxidation Product Of M3 M6 + D-glucuronate in the cytosol. Amantadine M6 Glucuronide beta-glucuronidase, encoded by 999405.4.2634_56.peg or 999405.4.5763_56.peg.
- 4-Aminobenzoylglycine Glucuronide + H2O -> 4-Aminobenzoylglycine + D-glucuronate in the cytosol. 4-Aminobenzoylglycine Glucuronide beta-glucuronidase, encoded by 999405.4.2634_56.peg or 999405.4.5763_56.peg.
- atorvastatin-acyl-glucuronide / G2 -> atorvastatin-lactone + D-glucuronate in the cytosol. atorvastatin-acyl-glucuronide / G2 beta-glucuronidase, encoded by 999405.4.2634_56.peg or 999405.4.5763_56.peg.
- atorvastatin-ether-glucuronide -G1 + 2 H2O -> atorvastatin-acid + 2 D-glucuronate in the cytosol. atorvastatin-ether-glucuronide -G1 beta-glucuronidase, encoded by 999405.4.2634_56.peg or 999405.4.5763_56.peg.
- atorvastatin-lactone-ether-glucuronide / G3 + H2O -> atorvastatin-lactone + D-glucuronate in the cytosol. atorvastatin-lactone-ether-glucuronide / G3 beta-glucuronidase, encoded by 999405.4.2634_56.peg or 999405.4.5763_56.peg.
- Bis-(P-Hydroxy-Phenyl)-Pyridyl-2-Methane Glucuronide + H2O -> (Bis-(P-Hydroxyphenyl)-Pyridyl-2-Methane + D-glucuronate + H+ in the cytosol. Bis-(P-Hydroxy-Phenyl)-Pyridyl-2-Methane Glucuronide beta-glucuronidase, encoded by 999405.4.2634_56.peg or 999405.4.5763_56.peg.
- BILR M10 + H2O -> BILR 355 + D-glucuronate + H+ in the cytosol. BILR M10 beta-glucuronidase, encoded by 999405.4.2634_56.peg or 999405.4.5763_56.peg.
- BILR M12 + H2O -> BILR M7 + D-glucuronate + H+ in the cytosol. BILR M12 beta-glucuronidase, encoded by 999405.4.2634_56.peg or 999405.4.5763_56.peg.
- BILR M15 + H2O -> BILR M14 + D-glucuronate + H+ in the cytosol. BILR M15 beta-glucuronidase, encoded by 999405.4.2634_56.peg or 999405.4.5763_56.peg.
- BILR M16 + H2O -> BILR 355 + D-glucuronate + H+ in the cytosol. BILR M16 beta-glucuronidase, encoded by 999405.4.2634_56.peg or 999405.4.5763_56.peg.
- Bosentan Glucuronide + H2O -> Bosentan + D-glucuronate + H+ in the cytosol. Bosentan Glucuronide beta-glucuronidase, encoded by 999405.4.2634_56.peg or 999405.4.5763_56.peg.
- Benzoic Acid Glucuronide + H2O -> benzoate + D-glucuronate + H+ in the cytosol. Benzoic Acid Glucuronide beta-glucuronidase, encoded by 999405.4.2634_56.peg or 999405.4.5763_56.peg.
- S-carboxy ibuprofen glucuronide + H2O -> S-carboxy ibuprofen + D-glucuronate + H+ in the cytosol. S-carboxy ibuprofen beta-glucuronidase, encoded by 999405.4.2634_56.peg or 999405.4.5763_56.peg.
- Carbamazepine Glucuronide + H2O -> Carbamazepine + D-glucuronate in the cytosol. Carbamazepine Glucuronide beta-glucuronidase, encoded by 999405.4.2634_56.peg or 999405.4.5763_56.peg.
- CD6168 Glucuronide + H2O -> CD6168 + D-glucuronate + 2 H+ in the cytosol. CD6168 Glucuronide beta-glucuronidase, encoded by 999405.4.2634_56.peg or 999405.4.5763_56.peg.
- Chloramphenicol 3-Glucuronide + H2O -> Chloramphenicol + D-glucuronate in the cytosol. Chloramphenicol 3-Glucuronide beta-glucuronidase, encoded by 999405.4.2634_56.peg or 999405.4.5763_56.peg.
- Chloramphenicol + H+ + NADPH <-> H2O + NADP+ + Nitrosochloramphenicol in the cytosol. Chloramphenicol Microbiota nitroreduction, encoded by 999405.4.1773.peg or 999405.4.3023.peg or 999405.4.391.peg or 999405.4.6026.peg.
- Carboxycelecoxib Glucuronide + H2O -> Carboxycelecoxib + D-glucuronate + H+ in the cytosol. Carboxycelecoxib Glucuronide beta-glucuronidase, encoded by 999405.4.2634_56.peg or 999405.4.5763_56.peg.
- Celecoxib Glucuronide + H2O -> Celecoxib + D-glucuronate in the cytosol. Celecoxib Glucuronide beta-glucuronidase, encoded by 999405.4.2634_56.peg or 999405.4.5763_56.peg.
- Clopidogrel Acyl-Beta-D-Glucuronide + H2O -> Clopidogrel Carboxylic Acid + D-glucuronate in the cytosol. Clopidogrel Acyl-Beta-D-Glucuronide beta-glucuronidase, encoded by 999405.4.2634_56.peg or 999405.4.5763_56.peg.
- cerivastatin-M1-glucuronide + H2O -> cerivastatin-M1 + D-glucuronate in the cytosol. cerivastatin-M1-glucuronide beta-glucuronidase, encoded by 999405.4.2634_56.peg or 999405.4.5763_56.peg.
- cerivastatin-M23-glucuronide + H2O -> cerivastatin-M23 + D-glucuronate in the cytosol. cerivastatin-M23-glucuronide beta-glucuronidase, encoded by 999405.4.2634_56.peg or 999405.4.5763_56.peg.
- Clonazepam + 3 H+ + 3 NADPH <-> 7-Aminoclonazepam + 2 H2O + 3 NADP+ in the cytosol. Clonazepam Microbiota nitroreduction, encoded by 999405.4.1773.peg or 999405.4.3023.peg or 999405.4.391.peg or 999405.4.6026.peg.
- Deaminated Amiodarone Glucuronide (M14) + H2O -> Deaminated Amiodarone (M5) + D-glucuronate in the cytosol. Deaminated Amiodarone Glucuronide (M14) beta-glucuronidase, encoded by 999405.4.2634_56.peg or 999405.4.5763_56.peg.
- Diclofenac Acyl Glucuronide + H2O -> Diclofenac + D-glucuronate + H+ in the cytosol. Diclofenac Acyl Glucuronide beta-glucuronidase, encoded by 999405.4.2634_56.peg or 999405.4.5763_56.peg.
- Di-N-Desethylamiodarone Glucuronide Conjugate (DDEA_Glc) + H2O -> Di-N-Desethylamiodarone (DDEA) + D-glucuronate in the cytosol. Di-N-Desethylamiodarone Glucuronide Conjugate (DDEA_Glc) beta-glucuronidase, encoded by 999405.4.2634_56.peg or 999405.4.5763_56.peg.
- Desmethylastemozole Glucuronide + H2O -> Desmethylastemizole + D-glucuronate in the cytosol. Desmethylastemozole Glucuronide beta-glucuronidase, encoded by 999405.4.2634_56.peg or 999405.4.5763_56.peg.
- Gemcitabine + H2O + H+ -> 2,2-Difluorodeoxyuridine + Ammonium in the cytosol. Cytidine Deaminase (Gemcitabine), encoded by 999405.4.2753.peg.
- Digoxin 16-Glucuronide + H2O -> Digoxin + D-glucuronate + H+ in the cytosol. Digoxin 16-Glucuronide beta-glucuronidase, encoded by 999405.4.2634_56.peg or 999405.4.5763_56.peg.
- Deleobuvir Glucuronide + H2O -> Deleobuvir + D-glucuronate + 2 H+ in the cytosol. Deleobuvir Glucuronide beta-glucuronidase, encoded by 999405.4.2634_56.peg or 999405.4.5763_56.peg.
- Donepezil Metabolite M11 + H2O -> 6-O-Desmethyldonepezil + D-glucuronate in the cytosol. Donepezil Metabolite M11 beta-glucuronidase, encoded by 999405.4.2634_56.peg or 999405.4.5763_56.peg.
- Donepezil Metabolite M12 + H2O -> 5-O-Desmethyl Donepezil + D-glucuronate in the cytosol. Donepezil Metabolite M12 beta-glucuronidase, encoded by 999405.4.2634_56.peg or 999405.4.5763_56.peg.
- Donepezil Metabolite M13 + H2O -> Donepezil Metabolite M9 + D-glucuronate in the cytosol. Donepezil Metabolite M13 beta-glucuronidase, encoded by 999405.4.2634_56.peg or 999405.4.5763_56.peg.
- Donepezil Metabolite M14 + H2O -> Donepezil Metabolite M9 + D-glucuronate in the cytosol. Donepezil Metabolite M14 beta-glucuronidase, encoded by 999405.4.2634_56.peg or 999405.4.5763_56.peg.
- Etravarine Dihydroxylated Glucuronide + H2O -> Etravarine Dihydroxylated (M4, M5, M6) + D-glucuronate + H+ in the cytosol. Etravarine Dihydroxylated Glucuronide beta-glucuronidase, encoded by 999405.4.2634_56.peg or 999405.4.5763_56.peg.
- Dihydroxyvoriconazole Glucuronide + H2O -> Dihydroxyvoriconazole + D-glucuronate + H+ in the cytosol. Dihydroxyvoriconazole Glucuronide beta-glucuronidase, encoded by 999405.4.2634_56.peg or 999405.4.5763_56.peg.
- Dextrorphan O-Glucuronide + H2O -> Dextrorphan + D-glucuronate + H+ in the cytosol. Dextrorphan O-Glucuronide beta-glucuronidase, encoded by 999405.4.2634_56.peg or 999405.4.5763_56.peg.
- Efavirenz Glucuronide + H2O -> Efavirenz + D-glucuronate + H+ in the cytosol. Efavirenz Glucuronide beta-glucuronidase, encoded by 999405.4.2634_56.peg or 999405.4.5763_56.peg.
- Eltrombopag Glucuronide (M2) + H2O -> Eltrombopag + D-glucuronate + H+ in the cytosol. Eltrombopag Glucuronide (M2) beta-glucuronidase, encoded by 999405.4.2634_56.peg or 999405.4.5763_56.peg.
- Eltrombopag M4 (Glucuronide Conjugate) + H2O -> D-glucuronate + H+ + Sb_Y (Intermediate Of M4) in the cytosol. Eltrombopag M4 (Glucuronide Conjugate) beta-glucuronidase, encoded by 999405.4.2634_56.peg or 999405.4.5763_56.peg.
- 17beta-estradiol 3-glucosiduronic acid + H2O -> Estradiol c + D-glucuronate + H+ in the cytosol. Estradiol-17-glucuronide beta-glucuronidase, encoded by 999405.4.2634_56.peg or 999405.4.5763_56.peg.
- 16-Glucuronide-estriol + H2O -> Estriol c + D-glucuronate + H+ in the cytosol. Estriol-16-glucuronide beta-glucuronidase, encoded by 999405.4.2634_56.peg or 999405.4.5763_56.peg.
- estrone 3-glucosiduronic acid + H2O -> Estrone cytosol + D-glucuronate + H+ in the cytosol. Estrone-3-glucuronide beta-glucuronidase, encoded by 999405.4.2634_56.peg or 999405.4.5763_56.peg.
- Ezetimibe Glucuronide + H2O -> Ezetimibe + D-glucuronate in the cytosol. Ezetimibe Glucuronide beta-glucuronidase, encoded by 999405.4.2634_56.peg or 999405.4.5763_56.peg.
- fluvstatin-glucuronide + H2O -> fluvastatin + D-glucuronate in the cytosol. fluvstatin-glucuronide beta-glucuronidase, encoded by 999405.4.2634_56.peg or 999405.4.5763_56.peg.
- des-isopropyl-dihydro-fluvastatin-tetranor-glucuronide + H2O -> des-isopropyl-dihydro-fluvastatin-tetranor + D-glucuronate in the cytosol. des-isopropyl-dihydro-fluvastatin-tetranor-glucuronide beta-glucuronidase, encoded by 999405.4.2634_56.peg or 999405.4.5763_56.peg.
- Galantamine Glucuronide + H2O -> D-glucuronate + Galantamine in the cytosol. Galantamine Glucuronide beta-glucuronidase, encoded by 999405.4.2634_56.peg or 999405.4.5763_56.peg.
- Gemfibrozil 1-O-Beta-Glucuronide + H2O -> D-glucuronate + Gemfibrozil + H+ in the cytosol. Gemfibrozil 1-O-Beta-Glucuronide beta-glucuronidase, encoded by 999405.4.2634_56.peg or 999405.4.5763_56.peg.
- M3 Glucuronide + H2O -> D-glucuronate + Gemfibrozil M3 (Benzoic Acid Metabolite) + H+ in the cytosol. M3 Glucuronide beta-glucuronidase, encoded by 999405.4.2634_56.peg or 999405.4.5763_56.peg.
- M2 Glucuronide + H2O -> D-glucuronate + Gemfibrozil M2 (Benzyl Alcohol Metabolite) + H+ in the cytosol. M2 Glucuronide beta-glucuronidase, encoded by 999405.4.2634_56.peg or 999405.4.5763_56.peg.
- M1 Glucuronide + H2O -> D-glucuronate + Gemfibrozil M1 (4-Ring Hydroxylated Metabolite) + H+ in the cytosol. M1 Glucuronide beta-glucuronidase, encoded by 999405.4.2634_56.peg or 999405.4.5763_56.peg.
- glucuronide-thiomethyl-acetaminophen conjugate + H2O -> D-glucuronate + thiomethyl-conjugate-acetaminophen in the cytosol. glucuronide-thiomethyl-acetaminophen conjugate beta-glucuronidase, encoded by 999405.4.2634_56.peg or 999405.4.5763_56.peg.
- H2O + Hesperetin 3,7-Diglucuronide -> D-glucuronate + Hesperetin 7-O-Glucuronide (Aglycone Of Hesperidin) in the cytosol. Hesperetin 3 7-Diglucuronide beta-glucuronidase, encoded by 999405.4.2634_56.peg or 999405.4.5763_56.peg.
- H2O + Hesperetin 7-O-Glucuronide (Aglycone Of Hesperidin) -> D-glucuronate + Hesperetin in the cytosol. Hesperetin 7-O-Glucuronide (Aglycone Of Hesperidin) beta-glucuronidase, encoded by 999405.4.2634_56.peg or 999405.4.5763_56.peg.
- H2O + Hesperetin 3,7-Diglucuronide -> D-glucuronate + Hesperetin 3-O-Glucuronide (Aglycone Of Hesperidin) in the cytosol. Hesperetin 3 7-Diglucuronide beta-glucuronidase, encoded by 999405.4.2634_56.peg or 999405.4.5763_56.peg.
- H2O + Hesperetin 3-O-Glucuronide (Aglycone Of Hesperidin) -> D-glucuronate + Hesperetin in the cytosol. Hesperetin 3-O-Glucuronide (Aglycone Of Hesperidin) beta-glucuronidase, encoded by 999405.4.2634_56.peg or 999405.4.5763_56.peg.
- H2O + Hesperetin 3-O-Glucuronide 7-Sulfate -> D-glucuronate + H+ + Hesperetin 7-O-Sulfate in the cytosol. Hesperetin 3-O-Glucuronide 7-Sulfate beta-glucuronidase, encoded by 999405.4.2634_56.peg or 999405.4.5763_56.peg.
- H2O + Hesperetin 7-O-Glucuronide 3-Sulfate -> D-glucuronate + H+ + Hesperetin 3-O-Sulfate in the cytosol. Hesperetin 7-O-Glucuronide 3-Sulfate beta-glucuronidase, encoded by 999405.4.2634_56.peg or 999405.4.5763_56.peg.
- H2O + ibuprofen acyl glucuronide -> D-glucuronate + H+ + ibuprofen-S in the cytosol. ibuprofen acyl glucuronide beta-glucuronidase, encoded by 999405.4.2634_56.peg or 999405.4.5763_56.peg.
- H2O + Indomethacin Glucuronide -> D-glucuronate + H+ + Indomethacin in the cytosol. Indomethacin Glucuronide beta-glucuronidase, encoded by 999405.4.2634_56.peg or 999405.4.5763_56.peg.
- H2O + Indanyl Glucuronide M1 -> D-glucuronate + H+ + Indinavir in the cytosol. Indanyl Glucuronide M1 beta-glucuronidase, encoded by 999405.4.2634_56.peg or 999405.4.5763_56.peg.
- H2O + Isosorbide 5-Mononitrate 2-Beta-D-Glucuronide -> D-glucuronate + Isosorbide 5-Mononitrate in the cytosol. Isosorbide 5-Mononitrate 2-Beta-D-Glucuronide beta-glucuronidase, encoded by 999405.4.2634_56.peg or 999405.4.5763_56.peg.
- H2O + Ketoprofen Glucuronide -> D-glucuronate + H+ + Ketoprofen (2-(3-Benzoylphenyl)Propionic Acid) in the cytosol. Ketoprofen Glucuronide beta-glucuronidase, encoded by 999405.4.2634_56.peg or 999405.4.5763_56.peg.
- H2O + Losartan-N1-glucuronide -> D-glucuronate + H+ + Losartan in the cytosol. Losartan-N1-glucuronide beta-glucuronidase, encoded by 999405.4.2634_56.peg or 999405.4.5763_56.peg.
- H2O + Losartan-M4 (glucuronide derivative) -> D-glucuronate + H+ + Losartan-E3174/ losartan-M6 in the cytosol. Losartan-M4 (glucuronide derivative) beta-glucuronidase, encoded by 999405.4.2634_56.peg or 999405.4.5763_56.peg.
- H2O + Losartan-N2-glucuronide / Losartan-M7 -> D-glucuronate + H+ + Losartan in the cytosol. Losartan-N2-glucuronide / Losartan-M7 beta-glucuronidase, encoded by 999405.4.2634_56.peg or 999405.4.5763_56.peg.
- H2O + Midazolam-Glucuronide -> D-glucuronate + H+ + Midazolam in the cytosol. Midazolam-glucuronide beta-glucuronidase, encoded by 999405.4.2634_56.peg or 999405.4.5763_56.peg.
- H2O + Midazolam Glucuronide -> D-glucuronate + Midazolam in the cytosol. Midazolam Glucuronide beta-glucuronidase, encoded by 999405.4.2634_56.peg or 999405.4.5763_56.peg.
- H2O + Misonidazole Glucuronide -> D-glucuronate + Misonidazole in the cytosol. Misonidazole Glucuronide beta-glucuronidase, encoded by 999405.4.2634_56.peg or 999405.4.5763_56.peg.
- H2O + Morphine 3-Glucuronide -> D-glucuronate + H+ + Morphine in the cytosol. Morphine 3-Glucuronide beta-glucuronidase, encoded by 999405.4.2634_56.peg or 999405.4.5763_56.peg.
- H2O + Morphine 6-Glucuronide -> D-glucuronate + H+ + Morphine in the cytosol. Morphine 6-Glucuronide beta-glucuronidase, encoded by 999405.4.2634_56.peg or 999405.4.5763_56.peg.
- H2O + Metronidazole Beta-D-Glucuronide -> D-glucuronate + Metronidazole in the cytosol. Metronidazole Beta-D-Glucuronide beta-glucuronidase, encoded by 999405.4.2634_56.peg or 999405.4.5763_56.peg.
- H2O + Nisoldipine (M5) Glucuronide -> D-glucuronate + H+ + Nisoldipine (M5) in the cytosol. Nisoldipine (M5) Glucuronide beta-glucuronidase, encoded by 999405.4.2634_56.peg or 999405.4.5763_56.peg.
- H2O + H+ + Norverapamil Glucuronide -> D-glucuronate + Norverapamil in the cytosol. Norverapamil Glucuronide beta-glucuronidase, encoded by 999405.4.2634_56.peg or 999405.4.5763_56.peg.
- 3 H+ + 3 NADPH + Nitrazepam, Benzalin, Neozepam <-> 7-Amino Nitrozepam + 2 H2O + 3 NADP+ in the cytosol. Nitrazepam Microbiota nitroreduction, encoded by 999405.4.1773.peg or 999405.4.3023.peg or 999405.4.391.peg or 999405.4.6026.peg.
- N-Hydroxylated Phenacetin Glucuronide + H2O -> N-Hydroxylated Phenacetin + D-glucuronate in the cytosol. N-Hydroxylated Phenacetin Glucuronide beta-glucuronidase, encoded by 999405.4.2634_56.peg or 999405.4.5763_56.peg.
- H2O + O-Desmethylepigalantamine Glucuronide -> D-glucuronate + O-Desmethylepigalantamine in the cytosol. O-Desmethylepigalantamine Glucuronide beta-glucuronidase, encoded by 999405.4.2634_56.peg or 999405.4.5763_56.peg.
- H2O + O-Desmethylgalantamine Glucuronide -> D-glucuronate + O-Desmethylgalantamine in the cytosol. O-Desmethylgalantamine Glucuronide beta-glucuronidase, encoded by 999405.4.2634_56.peg or 999405.4.5763_56.peg.
- H2O + Etravarine Monohydroxylated Glucuronide (M7) -> D-glucuronate + H+ + Etravarine Monohydroxylated (M1, M2, M3) in the cytosol. Etravarine Monohydroxylated Glucuronide (M7) beta-glucuronidase, encoded by 999405.4.2634_56.peg or 999405.4.5763_56.peg.
- H2O + Phenobarbital O-Glucuronide -> D-glucuronate + P-Hydroxyphenobarbital in the cytosol. Phenobarbital O-Glucuronide beta-glucuronidase, encoded by 999405.4.2634_56.peg or 999405.4.5763_56.peg.
- H2O + 3-(3-Hydroxyphenyl)Propionate Glucuronide -> D-glucuronate + p-hydroxyphenylpropionic acid in the cytosol. 3-(3-Hydroxyphenyl)Propionate Glucuronide beta-glucuronidase, encoded by 999405.4.2634_56.peg or 999405.4.5763_56.peg.
- H2O + Phenacetin Glucuronide -> N-Hydroxylated Phenacetin + D-glucuronate in the cytosol. Phenacetin Glucuronide beta-glucuronidase, encoded by 999405.4.2634_56.peg or 999405.4.5763_56.peg.
- H2O + Probenecid Acyl Beta-D-Glucuronide -> D-glucuronate + H+ + Probenecid in the cytosol. Probenecid Acyl Beta-D-Glucuronide beta-glucuronidase, encoded by 999405.4.2634_56.peg or 999405.4.5763_56.peg.
- H2O + Prontosil Glucuronide -> D-glucuronate + Prontosil in the cytosol. Prontosil Glucuronide beta-glucuronidase, encoded by 999405.4.2634_56.peg or 999405.4.5763_56.peg.
- H2O + Propranolol Glucuronide -> D-glucuronate + Propranolol in the cytosol. Propranolol Glucuronide beta-glucuronidase, encoded by 999405.4.2634_56.peg or 999405.4.5763_56.peg.
- H2O + Paroxetine Mii Glucuronide -> D-glucuronate + H+ + Paroxetine Mii in the cytosol. Paroxetine Mii Glucuronide beta-glucuronidase, encoded by 999405.4.2634_56.peg or 999405.4.5763_56.peg.
- H2O + Paroxetine Mi Glucuronide -> D-glucuronate + H+ + Paroxetine Mi in the cytosol. Paroxetine Mi Glucuronide beta-glucuronidase, encoded by 999405.4.2634_56.peg or 999405.4.5763_56.peg.
- 2 H2O + pitavastatin-glucuronide -> 2 D-glucuronate + 2 H+ + pitavastatin in the cytosol. pitavastatin-glucuronide beta-glucuronidase, encoded by 999405.4.2634_56.peg or 999405.4.5763_56.peg.
- H2O + pravastatin glucuronide -> D-glucuronate + pravastatin in the cytosol. pravastatin glucuronide beta-glucuronidase, encoded by 999405.4.2634_56.peg or 999405.4.5763_56.peg.
- H2O + Lactam N-Glucuronide Of R406 -> D-glucuronate + H+ + R406 in the cytosol. Lactam N-Glucuronide Of R406 beta-glucuronidase, encoded by 999405.4.2634_56.peg or 999405.4.5763_56.peg.
- H2O + Glucuronide R529 -> D-glucuronate + H+ + R529 in the cytosol. Glucuronide R529 beta-glucuronidase, encoded by 999405.4.2634_56.peg or 999405.4.5763_56.peg.
- H2O + regorafenib-N-ß-glucuronide -> D-glucuronate + H+ + Regorafenib in the cytosol. Regorafenib-glucuronide beta-glucuronidase, encoded by 999405.4.2634_56.peg or 999405.4.5763_56.peg.
- H2O + Repaglinide Acyl-Beta-D-Glucuronide -> D-glucuronate + H+ + Repaglinide in the cytosol. Repaglinide Acyl-Beta-D-Glucuronide beta-glucuronidase, encoded by 999405.4.2634_56.peg or 999405.4.5763_56.peg.
- H2O + SKF 104557 Carbamyl Glucuronide -> CO2 + D-glucuronate + H+ + SKF 104557 (N-Despropyl Ropinirole) in the cytosol. SKF 104557 Carbamyl Glucuronide beta-glucuronidase, encoded by 999405.4.2634_56.peg or 999405.4.5763_56.peg.
- H2O + SKF 96990 Glucuronide -> D-glucuronate + SKF 96990 in the cytosol. SKF 96990 Glucuronide beta-glucuronidase, encoded by 999405.4.2634_56.peg or 999405.4.5763_56.peg.
- H2O + SKF 89124 Glucuronide -> D-glucuronate + Hydroxy Ropinirole in the cytosol. SKF 89124 Glucuronide beta-glucuronidase, encoded by 999405.4.2634_56.peg or 999405.4.5763_56.peg.
- 2 H2O + rosuvastatin-glucuronide -> 2 D-glucuronate + 2 H+ + rosuvastatin in the cytosol. rosuvastatin-glucuronide beta-glucuronidase, encoded by 999405.4.2634_56.peg or 999405.4.5763_56.peg.
- R-6-Hydroxywarfarin Glucuronate + H2O -> R-6-Hydroxywarfarin + D-glucuronate + 2 H+ in the cytosol. R-6-Hydroxywarfarin Glucuronate beta-glucuronidase, encoded by 999405.4.2634_56.peg or 999405.4.5763_56.peg.
- R-7-Hydroxy Warfarin Glucuronate + H2O -> R-7-Hydroxywarfarin + D-glucuronate + 2 H+ in the cytosol. R-7-Hydroxy Warfarin Glucuronate beta-glucuronidase, encoded by 999405.4.2634_56.peg or 999405.4.5763_56.peg.
- R-8-Hydroxywarfarin Glucuronate + H2O -> R-8-Hydroxywarfarin + D-glucuronate + 2 H+ in the cytosol. R-8-Hydroxywarfarin Glucuronate beta-glucuronidase, encoded by 999405.4.2634_56.peg or 999405.4.5763_56.peg.
- H2O + SCH 488128 -> Ezetimibe + D-glucuronate in the cytosol. SCH 488128 beta-glucuronidase, encoded by 999405.4.2634_56.peg or 999405.4.5763_56.peg.
- H2O + SCH 57871 Glucuronide -> D-glucuronate + SCH 57871 in the cytosol. SCH 57871 Glucuronide beta-glucuronidase, encoded by 999405.4.2634_56.peg or 999405.4.5763_56.peg.
- H2O + Nw 1689 Acyl Glucuronide -> D-glucuronate + H+ + Nw 1689 (N-Dealkylated Safinamide) in the cytosol. Nw 1689 Acyl Glucuronide beta-glucuronidase, encoded by 999405.4.2634_56.peg or 999405.4.5763_56.peg.
- H2O + Sulfathiazole Glucuronide -> D-glucuronate + Sulfathiazole in the cytosol. Sulfathiazole Glucuronide beta-glucuronidase, encoded by 999405.4.2634_56.peg or 999405.4.5763_56.peg.
- H2O + simvastatin-acyl-glucuronide -> D-glucuronate + H+ + simvastatin dihydroxy acid form in the cytosol. simvastatin-acyl-glucuronide beta-glucuronidase, encoded by 999405.4.2634_56.peg or 999405.4.5763_56.peg.
- H2O + 2-Sulfamoylacetylphenol Glucuronide -> D-glucuronate + H+ + 2-Sulfamoylacetylphenol in the cytosol. 2-Sulfamoylacetylphenol Glucuronide beta-glucuronidase, encoded by 999405.4.2634_56.peg or 999405.4.5763_56.peg.
- H2O + SN38 glucuronide -> D-glucuronate + H+ + SN-38 in the cytosol. SN38 glucuronide beta-glucuronidase, encoded by 999405.4.2634_56.peg or 999405.4.5763_56.peg.
- H2O + Sulfinpyrazone Glucuronide -> D-glucuronate + Sulfinpyrazone in the cytosol. Sulfinpyrazone Glucuronide beta-glucuronidase, encoded by 999405.4.2634_56.peg or 999405.4.5763_56.peg.
- H2O + Sulfinpyrazone Sulfone Glucuronide -> D-glucuronate + Sulfinpyrazone Sulfone in the cytosol. Sulfinpyrazone Sulfone Glucuronide beta-glucuronidase, encoded by 999405.4.2634_56.peg or 999405.4.5763_56.peg.
- H2O + Sitagliptin M3 (Ether Glucuronide Conjugate Of A Hydroxylated Derivative) -> D-glucuronate + Sitagliptin in the cytosol. Sitagliptin M3 (Ether Glucuronide Conjugate Of A Hydroxylated Derivative) beta-glucuronidase, encoded by 999405.4.2634_56.peg or 999405.4.5763_56.peg.
- H2O + H+ + Sitagliptin M4 (N-Carbomyl Glucuronide Conjugate) -> CO2 + D-glucuronate + Sitagliptin in the cytosol. Sitagliptin M4 (N-Carbomyl Glucuronide Conjugate) beta-glucuronidase, encoded by 999405.4.2634_56.peg or 999405.4.5763_56.peg.
- S-4-Hydroxywarfarin Glucuronate + H2O -> S-4-Hydroxywarfarin + D-glucuronate + 2 H+ in the cytosol. S-4-Hydroxywarfarin Glucuronate beta-glucuronidase, encoded by 999405.4.2634_56.peg or 999405.4.5763_56.peg.
- S-6-Hydroxywarfarin Glucuronate + H2O -> S-6-Hydroxywarfarin + D-glucuronate + 2 H+ in the cytosol. S-6-Hydroxywarfarin Glucuronate beta-glucuronidase, encoded by 999405.4.2634_56.peg or 999405.4.5763_56.peg.
- H2O + N-(2-Methyl-3-Chlorophenyl)-Anthranilic Acid -> D-glucuronate + H+ + Tolfenamic Acid in the cytosol. N-(2-Methyl-3-Chlorophenyl)-Anthranilic Acid beta-glucuronidase, encoded by 999405.4.2634_56.peg or 999405.4.5763_56.peg.
- H2O + Troglitazone Glucuronide -> D-glucuronate + Troglitazone in the cytosol. Troglitazone Glucuronide beta-glucuronidase, encoded by 999405.4.2634_56.peg or 999405.4.5763_56.peg.
- H2O + N-(2-Hydroxymethyl-3-Chlorophenyl)-Anthranilic Acid -> D-glucuronate + H+ + Tolfenamic Acid 2 in the cytosol. N-(2-Hydroxymethyl-3-Chlorophenyl)-Anthranilic Acid beta-glucuronidase, encoded by 999405.4.2634_56.peg or 999405.4.5763_56.peg.
- H2O + N-(2-Hydroxymethyl-3-Chloro-4-Hydroxyphenyl)-Anthranilic Acid -> D-glucuronate + H+ + Tolfenamic Acid 2A in the cytosol. N-(2-Hydroxymethyl-3-Chloro-4-Hydroxyphenyl)-Anthranilic Acid beta-glucuronidase, encoded by 999405.4.2634_56.peg or 999405.4.5763_56.peg.
- H2O + N-(2-Formyl-3-Chlorophenyl) Anthranilic Acid -> D-glucuronate + H+ + Tolfenamic Acid 3 in the cytosol. N-(2-Formyl-3-Chlorophenyl) Anthranilic Acid beta-glucuronidase, encoded by 999405.4.2634_56.peg or 999405.4.5763_56.peg.
- H2O + Tolfenamic Acid M4A -> D-glucuronate + H+ + Tolfenamic Acid 1A in the cytosol. Tolfenamic Acid M4A beta-glucuronidase, encoded by 999405.4.2634_56.peg or 999405.4.5763_56.peg.
- H2O + N-(2-Methyl-3- Chloro-4-Hydroxyphenyl)-Anthranilic Acid -> D-glucuronate + H+ + Tolfenamic Acid 1A in the cytosol. N-(2-Methyl-3- Chloro-4-Hydroxyphenyl)-Anthranilic Acid beta-glucuronidase, encoded by 999405.4.2634_56.peg or 999405.4.5763_56.peg.
- H2O + Tolfenamic Acid M5A -> D-glucuronate + Tolfenamic Acid 1B in the cytosol. Tolfenamic Acid M5A beta-glucuronidase, encoded by 999405.4.2634_56.peg or 999405.4.5763_56.peg.
- H2O + Tolfenamic Acid M5B -> D-glucuronate + N-(2-Methyl-3-Chloro-5-Hydroxyphenyl)-Anthranilic Acid in the cytosol. Tolfenamic Acid M5B beta-glucuronidase, encoded by 999405.4.2634_56.peg or 999405.4.5763_56.peg.
- H2O + N-(2-Methyl-3-Chloro-5-Hydroxyphenyl)-Anthranilic Acid -> D-glucuronate + H+ + Tolfenamic Acid 1B in the cytosol. N-(2-Methyl-3-Chloro-5-Hydroxyphenyl)-Anthranilic Acid beta-glucuronidase, encoded by 999405.4.2634_56.peg or 999405.4.5763_56.peg.
- H2O + N-(2-Carboxy-3-Chlorophenyl)-Anthranilic Acid -> D-glucuronate + H+ + Tolfenamic Acid 4 in the cytosol. N-(2-Carboxy-3-Chlorophenyl)-Anthranilic Acid beta-glucuronidase, encoded by 999405.4.2634_56.peg or 999405.4.5763_56.peg.
- H2O + N-(2-Methyl-3-Chloro-4-Metoxyphenyl)-Anthranilic Acid -> D-glucuronate + H+ + Tolfenamic Acid 1X in the cytosol. N-(2-Methyl-3-Chloro-4-Metoxyphenyl)-Anthranilic Acid beta-glucuronidase, encoded by 999405.4.2634_56.peg or 999405.4.5763_56.peg.
- H2O + Telmisartan Glucuronide -> D-glucuronate + H+ + Telmisartan in the cytosol. Telmisartan Glucuronide beta-glucuronidase, encoded by 999405.4.2634_56.peg or 999405.4.5763_56.peg.
- H2O + Tolcapone N-Acetyl Amino Glucuronide -> D-glucuronate + Tolcapone N-Acetyl Amino Metabolite in the cytosol. Tolcapone N-Acetyl Amino Glucuronide beta-glucuronidase, encoded by 999405.4.2634_56.peg or 999405.4.5763_56.peg.
- H2O + Tolcapone Amine Glucuronide -> D-glucuronate + Tolcapone Amine Derivative in the cytosol. Tolcapone Amine Glucuronide beta-glucuronidase, encoded by 999405.4.2634_56.peg or 999405.4.5763_56.peg.
- H2O + Tolcapone 3-Beta-D-Glucuronide -> D-glucuronate + Tolcapone in the cytosol. Tolcapone 3-Beta-D-Glucuronide beta-glucuronidase, encoded by 999405.4.2634_56.peg or 999405.4.5763_56.peg.
- H2O + Tempol 1-O-Glucuronide And 4-O-Glucoside -> D-glucuronate + H+ + Tempol 4-O-Glucoside in the cytosol. Tempol 1-O-Glucuronide And 4-O-Glucoside beta-glucuronidase, encoded by 999405.4.2634_56.peg or 999405.4.5763_56.peg.
- H2O + Tempol 4-O-Glucuronide -> D-glucuronate + H+ + Tempol Hydroxylamine in the cytosol. Tempol 4-O-Glucuronide beta-glucuronidase, encoded by 999405.4.2634_56.peg or 999405.4.5763_56.peg.
- H2O + thiomethyl-sulphoxide-acetaminophen-glucuronide -> D-glucuronate + thiomethyl-sulphoxide-conjugate-acetaminophen in the cytosol. thiomethyl-sulphoxide-acetaminophen-glucuronide beta-glucuronidase, encoded by 999405.4.2634_56.peg or 999405.4.5763_56.peg.
- 2 S-Adenosyl-L-homocysteine + Eltrombopag M3 (Glucuronide Conjugate) + 4 H+ + 2 NADH -> 2 S-Adenosyl-L-methionine + D-glucuronate + 2 NAD+ + Sb-611855 (Intermediate Of M3) in the cytosol. Eltrombopag M3 (Glucuronide Conjugate) beta-glucuronidase, encoded by 999405.4.2634_56.peg or 999405.4.5763_56.peg.
- S-Adenosyl-L-methionine + glucuronide-conjugate of 3-methoxy-acetaminophen + H2O -> 3-methoxy-acetaminophen + S-Adenosyl-L-homocysteine + D-glucuronate + H+ in the cytosol. glucuronide-conjugate of 3-methoxy-acetaminophen beta-glucuronidase, encoded by 999405.4.2634_56.peg or 999405.4.5763_56.peg.

Subsystem: Drug metabolism